A KEGG organism pathway
Organism: Mycobacterium canettii CIPT 140070010 (Prokaryotes > Bacteria > Actinomycetota > Mycobacterium)
Derived from the reference map by orthology, which does not show that the pathway is active here.

[Reactions]
L-4-Hydroxyphenylglycine + L-Arginine + L-Serine => Nocardicin G. 5 ATP + 3 L-4-Hydroxyphenylglycine + L-Arginine + L-Serine + H2O <=> 5 AMP + 5 Diphosphate + Nocardicin G + L-4-Hydroxyphenylglycyl-L-arginine (R10880). Catalysed by MbtH protein: mbtH (BN42_40310).
L-Aspartate => 4-Phospho-L-aspartate. ATP + L-Aspartate <=> ADP + 4-Phospho-L-aspartate (R00480, EC 2.7.2.4). Catalysed by aspartate kinase: ask (BN42_90226).
Sulfate => Adenylyl sulfate. ATP + Sulfate <=> Diphosphate + Adenylyl sulfate (R00529, EC 2.7.7.4). Catalysed by bifunctional enzyme CysN/CysC: BN42_21165.
Pyruvate + L-Aspartate 4-semialdehyde => (2S,4S)-4-Hydroxy-2,3,4,5-tetrahydrodipicolinate. L-Aspartate 4-semialdehyde + Pyruvate <=> (2S,4S)-4-Hydroxy-2,3,4,5-tetrahydrodipicolinate + H2O (R10147, EC 4.3.3.7). Catalysed by 4-hydroxy-tetrahydrodipicolinate synthase: dapA (BN42_40732).
(2S,4S)-4-Hydroxy-2,3,4,5-tetrahydrodipicolinate => 2,3,4,5-Tetrahydrodipicolinate. 2,3,4,5-Tetrahydrodipicolinate + NAD+ + H2O <=> (2S,4S)-4-Hydroxy-2,3,4,5-tetrahydrodipicolinate + NADH + H+ (R04198, EC 1.17.1.8). Catalysed by 4-hydroxy-tetrahydrodipicolinate reductase: dapB (BN42_40754).
(2S,4S)-4-Hydroxy-2,3,4,5-tetrahydrodipicolinate => 2,3,4,5-Tetrahydrodipicolinate. 2,3,4,5-Tetrahydrodipicolinate + NADP+ + H2O <=> (2S,4S)-4-Hydroxy-2,3,4,5-tetrahydrodipicolinate + NADPH + H+ (R04199, EC 1.17.1.8). Catalysed by 4-hydroxy-tetrahydrodipicolinate reductase: dapB.

[Other genes on the map]
asd (BN42_90225): Aspartate-semialdehyde dehydrogenase Asd (ASA dehydrogenase) (ASADH) (Aspartic Semialdehyde Dehydrogenase) (l-Aspartate-beta-Semialdehyde Dehydrogenase) [K00133; EC 1.2.1.11]

The pathway described above: Monobactam biosynthesis - Mycobacterium canettii CIPT 140070010
KEGG pathway mcx00261
Class: Metabolism > Biosynthesis of other secondary metabolites
